De Novo Triacylglycerol Biosynthesis TG(20:2(11Z,14Z)/18:2(9Z,12Z)/20:2(11Z,14Z)) (PW142757)

Organism: Mus musculus
Category: Metabolic
Propagated by homology from PW035508

Summary
A triglyceride (TG, triacylglycerol, TAG, or triacylglyceride) is an ester derived from glycerol and three fatty acids. Triglycerides are the main constituents of body fat in humans and other animals, as well as vegetable fat. They are also present in the blood to enable the bidirectional transference of adipose fat and blood glucose from the liver, and are a major component of human skin oils. (Wikipedia) De novo biosynthesis of triglycerides is also known as the phosphatidic acid pathway, and it is mainly associated with the liver and adipose tissue. All membrane-localized enzymes are coloured dark green in the image. First, dihydroxyacetone phosphate (or glycerone phosphate) from glycolysis is used by the cytosolic enzyme glycerol-3-phosphate dehydrogenase [NAD(+)] to synthesize sn-glycerol 3-phosphate. Second, the mitochondrial outer membrane enzyme glycerol-3-phosphate acyltransferase esterifies an acyl-group to the sn-1 position of sn-glycerol 3-phosphate to form 1-acyl-sn-glycerol 3-phosphate (lysophosphatidic acid or LPA). The next three steps are localized to the endoplasmic reticulum membrane. The enzyme 1-acyl-sn-glycerol-3-phosphate acyltransferase converts LPA into phosphatidic acid (1,2-diacyl-sn-glycerol 3-phosphate) by esterifying an acyl-group to the sn-2 position of the glycerol backbone. Next, magnesium-dependent phosphatidate phosphatase catalyzes the conversion of phosphatidic acid into diacylglycerol. Last, the enzyme diacylglycerol O-acyltransferase synthesizes triacylglycerol from diacylglycerol and a fatty acyl-CoA.

Reactions among these elements
1. Dihydroxyacetone phosphate + NADH => Glycerol 3-phosphate + NAD; catalysed by Glycerol-3-phosphate dehydrogenase [NAD(+)], cytoplasmic (Gpd1)
2. Eicosadienoyl-CoA + Glycerol 3-phosphate => Coenzyme A + LysoPA(20:2(11Z,14Z)/0:0); catalysed by Glycerol-3-phosphate acyltransferase (Gpam)
3. LysoPA(20:2(11Z,14Z)/0:0) + Linoleoyl-CoA => Coenzyme A + PA(20:2(11Z,14Z)/18:2(9Z,12Z)); catalysed by 1-Acyl-sn-glycerol-3-phosphate acyltransferase
4. PA(20:2(11Z,14Z)/18:2(9Z,12Z)) + Water => DG(20:2(11Z,14Z)/18:2(9Z,12Z)/0:0) + Phosphate; catalysed by Phosphatidate phosphatase
5. DG(20:2(11Z,14Z)/18:2(9Z,12Z)/0:0) + Eicosadienoyl-CoA => TG(20:2(11Z,14Z)/18:2(9Z,12Z)/20:2(11Z,14Z)) + Coenzyme A; catalysed by Diacylglycerol O-acyltransferase

Proteins
Glycerol-3-phosphate dehydrogenase [NAD(+)], cytoplasmic (Gpd1, P13707); Glycerol-3-phosphate dehydrogenase [NAD(+)], cytoplasmic (Gpd1, Q5DTS5); Glycerol-3-phosphate acyltransferase; 1-acyl-sn-glycerol-3-phosphate acyltransferase

Genes in the diagram
Gpam, Agpat1, Lpin1, Dgat1

Metabolites
Coenzyme A; DG(20:2(11Z,14Z)/18:2(9Z,12Z)/0:0); Dihydroxyacetone phosphate; Eicosadienoyl-CoA; Glycerol 3-phosphate; Hydrogen Ion; Linoleoyl-CoA; LysoPA(20:2(11Z,14Z)/0:0); NAD; NADH; PA(20:2(11Z,14Z)/18:2(9Z,12Z)); Phosphate; TG(20:2(11Z,14Z)/18:2(9Z,12Z)/20:2(11Z,14Z)); Water